Glycine, serine, alanine, and threonine metabolism in an organism that the file does not name
Subsystem of Published model iCA1273, a genome-scale metabolic model of an organism that the file does not name. It holds 2 reactions and 2 genes.
The model file names no subsystems; reactions are grouped by the subsystem or pathway that their identifiers have in BiGG, VMH, KEGG or MetaCyc, so a group may be only a fragment of its pathway.

- L Allo threonine => Acetaldehyde + Glycine in the cytosol. L allo Threonine Aldolase, encoded by ECW_m2777 or ECW_m0979.
- L Threonine => Acetaldehyde + Glycine in the cytosol. Threonine aldolase, encoded by ECW_m2777 or ECW_m0979.